Benzoxazinoid biosynthesis in Bordetella avium (strain 197N)
Subsystem of Path2Models BMID000000141801, a genome-scale metabolic model of Bordetella avium (strain 197N). It holds 1 reaction and 3 genes.
The model assigns no subsystems; reactions are grouped by the KEGG pathway of their KEGG reaction, so a group may be only a fragment of its pathway. Arrows are two-way because the pipeline did not curate directions.

reaction | equation | compartment | EC | gene rule | PMID
MNXR5141_i: (1S,2R)-1-C-(indol-3-yl)glycerol 3-phosphate D-glyceraldehyde-3-phosphate-lyase | indole + D-glyceraldehyde 3-phosphate ⇌ (1S,2R)-1-C-(indol-3-yl)glycerol 3-phosphate(2-) | intracellular | 4.1.2.8, 4.2.1.20 | BAV1103 or MetaCyc_GCKI_1124_MONOMER or MetaCyc_GCKI_1125_MONOMER | -

Genes: BAV1103, MetaCyc_GCKI_1124_MONOMER, MetaCyc_GCKI_1125_MONOMER